One subsystem of AGORA 1.03 Bordetella hinzii OH87 BAL007II, a genome-scale metabolic model of Bordetella hinzii OH87 BAL007II: 18 reactions and 6 genes.

- L-alanyl-L-aspartate + H2O <=> L-alanine + L-aspartate(1-) in the cytosol. Hydrolysis of L-alanyl-L-aspartate, encoded by (g.240068.CDS.53 or g.240068.CDS.3278 or g.240068.CDS.3772) or g.240068.CDS.3583 or g.240068.CDS.4211 or g.240068.CDS.366 or g.240068.CDS.366.
- L-alanyl-L-glutamine + H2O <=> L-alanine + L-glutamine in the cytosol. Hydrolysis of L-alanyl-L-glutamine, encoded by (g.240068.CDS.53 or g.240068.CDS.3278 or g.240068.CDS.3772) or g.240068.CDS.3583 or g.240068.CDS.4211 or g.240068.CDS.366 or g.240068.CDS.366.
- L-alanyl-L-glutamate + H2O <=> L-alanine + L-glutamate(1-) in the cytosol. Hydrolysis of L-alanyl-L-glutamate, encoded by (g.240068.CDS.53 or g.240068.CDS.3772 or g.240068.CDS.3278) or g.240068.CDS.3583 or g.240068.CDS.4211 or g.240068.CDS.366 or g.240068.CDS.366.
- L-alanylglycine + H2O <=> L-alanine + Glycine in the cytosol. Hydrolysis of L-alanylglycine, encoded by (g.240068.CDS.3772 or g.240068.CDS.3278 or g.240068.CDS.53) or g.240068.CDS.3583 or g.240068.CDS.4211 or g.240068.CDS.366 or g.240068.CDS.366.
- L-alanyl-L-histidine + H2O <=> L-alanine + L-histidine in the cytosol. Hydrolysis of L-alanyl-L-histidine, encoded by (g.240068.CDS.3278 or g.240068.CDS.3772 or g.240068.CDS.53) or g.240068.CDS.3583 or g.240068.CDS.4211 or g.240068.CDS.366 or g.240068.CDS.366.
- L-alanyl-L-leucine + H2O <=> L-alanine + L-leucine in the cytosol. Hydrolysis of L-alanyl-L-leucine, encoded by (g.240068.CDS.53 or g.240068.CDS.3772 or g.240068.CDS.3278) or g.240068.CDS.3583 or g.240068.CDS.4211 or g.240068.CDS.366 or g.240068.CDS.366.
- L-alanyl-L-threonine + H2O <=> L-alanine + L-threonine in the cytosol. Hydrolysis of L-alanyl-L-threonine, encoded by (g.240068.CDS.3772 or g.240068.CDS.3278 or g.240068.CDS.53) or g.240068.CDS.3583 or g.240068.CDS.4211 or g.240068.CDS.366 or g.240068.CDS.366.
- H2O + L-methionyl-L-alanine <=> L-alanine + L-methionine in the cytosol. Hydrolysis of L-methionyl-L-alanine, encoded by (g.240068.CDS.3772 or g.240068.CDS.3278 or g.240068.CDS.53) or g.240068.CDS.3583 or g.240068.CDS.4211 or g.240068.CDS.366 or g.240068.CDS.366.
- Glycyl-L-methionine + H2O <=> Glycine + L-methionine in the cytosol. Hydrolysis of Glycyl-L-methionine, encoded by (g.240068.CDS.53 or g.240068.CDS.3772 or g.240068.CDS.3278) or g.240068.CDS.3583 or g.240068.CDS.4211 or g.240068.CDS.366 or g.240068.CDS.366.
- Glycyl-L-asparagine + H2O <=> L-asparagine + Glycine in the cytosol. Hydrolysis of Glycyl-L-asparagine, encoded by (g.240068.CDS.3772 or g.240068.CDS.3278 or g.240068.CDS.53) or g.240068.CDS.3583 or g.240068.CDS.4211 or g.240068.CDS.366 or g.240068.CDS.366.
- Glycyl-L-aspartate + H2O <=> L-aspartate(1-) + Glycine in the cytosol. Hydrolysis of Glycyl-L-aspartate, encoded by (g.240068.CDS.53 or g.240068.CDS.3278 or g.240068.CDS.3772) or g.240068.CDS.3583 or g.240068.CDS.4211 or g.240068.CDS.366 or g.240068.CDS.366.
- Glycyl-L-glutamine + H2O <=> L-glutamine + Glycine in the cytosol. Hydrolysis of Glycyl-L-glutamine, encoded by (g.240068.CDS.3772 or g.240068.CDS.3278 or g.240068.CDS.53) or g.240068.CDS.3583 or g.240068.CDS.4211 or g.240068.CDS.366 or g.240068.CDS.366.
- Glycyl-L-glutamate + H2O <=> L-glutamate(1-) + Glycine in the cytosol. Hydrolysis of Glycyl-L-glutamate, encoded by (g.240068.CDS.3278 or g.240068.CDS.3772 or g.240068.CDS.53) or g.240068.CDS.3583 or g.240068.CDS.4211 or g.240068.CDS.366 or g.240068.CDS.366.
- Glycylleucine + H2O <=> Glycine + L-leucine in the cytosol. Hydrolysis of Glycylleucine (EC 3.4.11.2), encoded by (g.240068.CDS.53 or g.240068.CDS.3772 or g.240068.CDS.3278) or g.240068.CDS.3583 or g.240068.CDS.4211 or g.240068.CDS.366 or g.240068.CDS.366.
- Glycylphenylalanine + H2O <=> Glycine + L-phenylalanine in the cytosol. Hydrolysis of Glycylphenylalanine (EC 3.4.11.2, 3.4.13), encoded by (g.240068.CDS.53 or g.240068.CDS.3278 or g.240068.CDS.3772) or g.240068.CDS.3583 or g.240068.CDS.4211 or g.240068.CDS.366 or g.240068.CDS.366.
- Glycylproline + H2O <=> Glycine + L-proline in the cytosol. Hydrolysis of Prolylglycine (EC 3.4.13.18), encoded by (g.240068.CDS.53 or g.240068.CDS.3772 or g.240068.CDS.3278) or g.240068.CDS.3583 or g.240068.CDS.4211 or g.240068.CDS.366 or g.240068.CDS.366.
- Glycyl-L-tyrosine + H2O <=> Glycine + L-tyrosine in the cytosol. Hydrolysis of Glycyl-L-tyrosine, encoded by (g.240068.CDS.53 or g.240068.CDS.3278 or g.240068.CDS.3772) or g.240068.CDS.3583 or g.240068.CDS.4211 or g.240068.CDS.366 or g.240068.CDS.366.
- Gly-Cys + H2O => L-cysteine + Glycine in the cytosol. Gly-Cys aminopeptidase, encoded by (g.240068.CDS.3772 or g.240068.CDS.3278 or g.240068.CDS.53) or g.240068.CDS.3583 or g.240068.CDS.4211 or g.240068.CDS.366 or g.240068.CDS.366.

Genes: g.240068.CDS.53, g.240068.CDS.3278, g.240068.CDS.3772, g.240068.CDS.3583, g.240068.CDS.4211, g.240068.CDS.366

Subsystem: Peptide metabolism